One subsystem of 407148.6 (emmamglass/PATHGENN), a genome-scale metabolic model of Campylobacter jejuni subsp. jejuni 81116: 8 reactions and 17 genes.
The model file names no subsystems; reactions are grouped by the subsystem or pathway that their identifiers have in BiGG, VMH, KEGG or MetaCyc, so a group may be only a fragment of its pathway.
The model names genes by KEGG entries, such as cju:C8J_0143. These are probably homologs, not this organism's own genes.

reaction | equation | compartment | EC | gene rule | PMID
Hydrogen selenide:NADP+ oxidoreductase | Selenite + 3 NADPH + 4 H+ ⇌ Selenide + 3 H2O + 3 NADP | cytosol | 1.8.1.-, 1.8.1.9 | cju:C8J_0143 or cju:C8J_0520 or tsm:ASU32_13775 | -
Selenide,Water Dikinase | H2O + ATP + Selenide ⇌ Selenophosphate + Phosphate + AMP + H+ | cytosol | 2.7.9.3 | cju:C8J_1407 | -
Selenocysteine synthase | L-Seryl-tRNA(Sec) + Selenophosphate ⇌ L-Selenocysteinyl-tRNA(Sec) + Phosphate + 2 H+ | cytosol | 2.9.1.1 | cju:C8J_1296 | -
methaneselenol:NADP+ oxidoreductase | Methylselenic acid + 2 NADPH + 3 H+ ⇌ Methaneselenol + 2 H2O + 2 NADP | cytosol | 1.8.1.9 | cju:C8J_0143 or cju:C8J_0520 or tsm:ASU32_13775 | -
Selenomethionine methanethiol-lyase (deaminating) | Selenomethionine + H2O ⇌ Methaneselenol + NH3 + 2-Oxobutyrate | cytosol | 4.4.1.1, 4.4.1.11 | cbi:CLJ_B0032 | -
ATP:selenate adenylyltransferase | Selenate + ATP ⇌ PPi + Adenylylselenate | cytosol | 2.7.7.4 | bju:BJ6T_83700 or ant:Arnit_3091 or pmob:HG718_01310 or taz:TREAZ_1731 or cju:C8J_1510 or esa:ESA_00540 or cad:Curi_c25190 or ccoi:YSU_00810 | -
Selenocystathionine L-homocysteine-lyase (deaminating) | Selenocystathionine + H2O ⇌ NH3 + Pyruvate + Selenohomocysteine | cytosol | 4.4.1.8 | cju:C8J_1308 | -
5-methyltetrahydropteroyltri-L-glutamate:L-selenohomocysteine Se-methyltransferase | 5-Methyltetrahydropteroyltri-L-glutamate + Selenohomocysteine ⇌ Tetrahydropteroyltri-L-glutamate + Selenomethionine | cytosol | 2.1.1.13, 2.1.1.14 | daa:AKL17_2636 or cju:C8J_1145 | -

Genes: cju:C8J_0143, cju:C8J_0520, tsm:ASU32_13775, cju:C8J_1407, cbi:CLJ_B0032, bju:BJ6T_83700, ant:Arnit_3091, pmob:HG718_01310, taz:TREAZ_1731, cju:C8J_1510, esa:ESA_00540, cad:Curi_c25190, ccoi:YSU_00810, daa:AKL17_2636, cju:C8J_1145, cju:C8J_1296, cju:C8J_1308

Subsystem: Selenocompound metabolism